# Fatty acid biosynthesis - Helicobacter pylori HUP-B14
KEGG pathway hcn00061
Organism: Helicobacter pylori HUP-B14 (Prokaryotes > Bacteria > Campylobacterota > Helicobacter)
Derived from the reference map by orthology, which does not show that the pathway is active here.
Class: Metabolism > Lipid metabolism

## Fatty acid biosynthesis, elongation (module M00083, complete in this genome)
(1) Acetyl-[acyl-carrier protein] + Malonyl-[acyl-carrier protein] => Acetoacetyl-[acp]. Acetyl-[acyl-carrier protein] + Malonyl-[acyl-carrier protein] <=> Acetoacetyl-[acp] + CO2 + Acyl-carrier protein (R04355, EC 2.3.1.179). Catalysed by 3-oxoacyl-[acyl-carrier-protein] synthase II: HPB14_03900.
(2) Acetoacetyl-[acp] <=> (3R)-3-Hydroxybutanoyl-[acyl-carrier protein]. (3R)-3-Hydroxybutanoyl-[acyl-carrier protein] + NADP+ <=> Acetoacetyl-[acp] + NADPH + H+ (R04533, EC 1.1.1.100). Catalysed by 3-oxoacyl-[acyl-carrier protein] reductase: fabG (HPB14_03885).
(3) (3R)-3-Hydroxybutanoyl-[acyl-carrier protein] <=> But-2-enoyl-[acyl-carrier protein]. (3R)-3-Hydroxybutanoyl-[acyl-carrier protein] <=> But-2-enoyl-[acyl-carrier protein] + H2O (R04428, EC 4.2.1.59). Catalysed by 3-hydroxyacyl-[acyl-carrier-protein] dehydratase: fabZ (HPB14_06670).
(4) But-2-enoyl-[acyl-carrier protein] <=> Butyryl-[acp]. Butyryl-[acp] + NAD+ <=> But-2-enoyl-[acyl-carrier protein] + NADH + H+ (R04429, EC 1.3.1.9). Catalysed by enoyl-[acyl-carrier protein] reductase I: HPB14_00945. Alternatively: Butyryl-[acp] + NADP+ <=> But-2-enoyl-[acyl-carrier protein] + NADPH + H+ (R04430, EC 1.3.1.10). Catalysed by enoyl-[acyl-carrier protein] reductase I: HPB14_00945.
(5) Butyryl-[acp] + Malonyl-[acyl-carrier protein] => 3-Oxohexanoyl-[acp]. Butyryl-[acp] + Malonyl-[acyl-carrier protein] <=> 3-Oxohexanoyl-[acp] + CO2 + Acyl-carrier protein (R04952, EC 2.3.1.179). Catalysed by 3-oxoacyl-[acyl-carrier-protein] synthase II: HPB14_03900.
(6) 3-Oxohexanoyl-[acp] <=> (3R)-3-Hydroxyhexanoyl-[acyl-carrier protein]. (3R)-3-Hydroxyhexanoyl-[acyl-carrier protein] + NADP+ <=> 3-Oxohexanoyl-[acp] + NADPH + H+ (R04953, EC 1.1.1.100). Catalysed by 3-oxoacyl-[acyl-carrier protein] reductase: fabG.
(7) (3R)-3-Hydroxyhexanoyl-[acyl-carrier protein] <=> trans-Hex-2-enoyl-[acp]. (3R)-3-Hydroxyhexanoyl-[acyl-carrier protein] <=> trans-Hex-2-enoyl-[acp] + H2O (R04954, EC 4.2.1.59). Catalysed by 3-hydroxyacyl-[acyl-carrier-protein] dehydratase: fabZ.
(8) trans-Hex-2-enoyl-[acp] <=> Hexanoyl-[acp]. Hexanoyl-[acp] + NAD+ <=> trans-Hex-2-enoyl-[acp] + NADH + H+ (R04955, EC 1.3.1.9). Catalysed by enoyl-[acyl-carrier protein] reductase I: HPB14_00945. Alternatively: Hexanoyl-[acp] + NADP+ <=> trans-Hex-2-enoyl-[acp] + NADPH + H+ (R04956, EC 1.3.1.10). Catalysed by enoyl-[acyl-carrier protein] reductase I: HPB14_00945.
(9) Hexanoyl-[acp] + Malonyl-[acyl-carrier protein] => 3-Oxooctanoyl-[acp]. Hexanoyl-[acp] + Malonyl-[acyl-carrier protein] <=> 3-Oxooctanoyl-[acp] + CO2 + Acyl-carrier protein (R04957, EC 2.3.1.179). Catalysed by 3-oxoacyl-[acyl-carrier-protein] synthase II: HPB14_03900.
(10) 3-Oxooctanoyl-[acp] <=> (3R)-3-Hydroxyoctanoyl-[acyl-carrier protein]. (3R)-3-Hydroxyoctanoyl-[acyl-carrier protein] + NADP+ <=> 3-Oxooctanoyl-[acp] + NADPH + H+ (R04536, EC 1.1.1.100). Catalysed by 3-oxoacyl-[acyl-carrier protein] reductase: fabG.
(11) (3R)-3-Hydroxyoctanoyl-[acyl-carrier protein] <=> trans-Oct-2-enoyl-[acp]. (3R)-3-Hydroxyoctanoyl-[acyl-carrier protein] <=> trans-Oct-2-enoyl-[acp] + H2O (R04537, EC 4.2.1.59). Catalysed by 3-hydroxyacyl-[acyl-carrier-protein] dehydratase: fabZ.
(12) trans-Oct-2-enoyl-[acp] <=> Octanoyl-[acp]. Octanoyl-[acp] + NAD+ <=> trans-Oct-2-enoyl-[acp] + NADH + H+ (R04958, EC 1.3.1.9). Catalysed by enoyl-[acyl-carrier protein] reductase I: HPB14_00945. Alternatively: Octanoyl-[acp] + NADP+ <=> trans-Oct-2-enoyl-[acp] + NADPH + H+ (R04959, EC 1.3.1.10). Catalysed by enoyl-[acyl-carrier protein] reductase I: HPB14_00945.
(13) Octanoyl-[acp] + Malonyl-[acyl-carrier protein] => 3-Oxodecanoyl-[acp]. Octanoyl-[acp] + Malonyl-[acyl-carrier protein] <=> 3-Oxodecanoyl-[acp] + CO2 + Acyl-carrier protein (R04960, EC 2.3.1.179). Catalysed by 3-oxoacyl-[acyl-carrier-protein] synthase II: HPB14_03900.
(14) 3-Oxodecanoyl-[acp] <=> (3R)-3-Hydroxydecanoyl-[acyl-carrier protein]. (3R)-3-Hydroxydecanoyl-[acyl-carrier protein] + NADP+ <=> 3-Oxodecanoyl-[acp] + NADPH (R04534, EC 1.1.1.100). Catalysed by 3-oxoacyl-[acyl-carrier protein] reductase: fabG.
(15) (3R)-3-Hydroxydecanoyl-[acyl-carrier protein] <=> trans-Dec-2-enoyl-[acp]. (3R)-3-Hydroxydecanoyl-[acyl-carrier protein] <=> trans-Dec-2-enoyl-[acp] + H2O (R04535, EC 4.2.1.59). Catalysed by 3-hydroxyacyl-[acyl-carrier-protein] dehydratase: fabZ.
(16) trans-Dec-2-enoyl-[acp] <=> Decanoyl-[acp]. Decanoyl-[acp] + NAD+ <=> trans-Dec-2-enoyl-[acp] + NADH + H+ (R04961, EC 1.3.1.9). Catalysed by enoyl-[acyl-carrier protein] reductase I: HPB14_00945. Alternatively: Decanoyl-[acp] + NADP+ <=> trans-Dec-2-enoyl-[acp] + NADPH + H+ (R04962, EC 1.3.1.10). Catalysed by enoyl-[acyl-carrier protein] reductase I: HPB14_00945.
(17) Decanoyl-[acp] + Malonyl-[acyl-carrier protein] => 3-Oxododecanoyl-[acp]. Decanoyl-[acp] + Malonyl-[acyl-carrier protein] <=> 3-Oxododecanoyl-[acp] + CO2 + Acyl-carrier protein (R04963, EC 2.3.1.179). Catalysed by 3-oxoacyl-[acyl-carrier-protein] synthase II: HPB14_03900.
(18) 3-Oxododecanoyl-[acp] <=> (3R)-3-Hydroxydodecanoyl-[acyl-carrier protein]. (3R)-3-Hydroxydodecanoyl-[acyl-carrier protein] + NADP+ <=> 3-Oxododecanoyl-[acp] + NADPH + H+ (R04964, EC 1.1.1.100). Catalysed by 3-oxoacyl-[acyl-carrier protein] reductase: fabG.
(19) (3R)-3-Hydroxydodecanoyl-[acyl-carrier protein] <=> trans-Dodec-2-enoyl-[acp]. (3R)-3-Hydroxydodecanoyl-[acyl-carrier protein] <=> trans-Dodec-2-enoyl-[acp] + H2O (R04965, EC 4.2.1.59). Catalysed by 3-hydroxyacyl-[acyl-carrier-protein] dehydratase: fabZ.
(20) trans-Dodec-2-enoyl-[acp] <=> Dodecanoyl-[acyl-carrier protein]. Dodecanoyl-[acyl-carrier protein] + NAD+ <=> trans-Dodec-2-enoyl-[acp] + NADH + H+ (R04724, EC 1.3.1.9). Catalysed by enoyl-[acyl-carrier protein] reductase I: HPB14_00945. Alternatively: Dodecanoyl-[acyl-carrier protein] + NADP+ <=> trans-Dodec-2-enoyl-[acp] + NADPH + H+ (R04725, EC 1.3.1.10). Catalysed by enoyl-[acyl-carrier protein] reductase I: HPB14_00945.
(21) Dodecanoyl-[acyl-carrier protein] + Malonyl-[acyl-carrier protein] => 3-Oxotetradecanoyl-[acp]. Dodecanoyl-[acyl-carrier protein] + Malonyl-[acyl-carrier protein] <=> 3-Oxotetradecanoyl-[acp] + CO2 + Acyl-carrier protein (R04726, EC 2.3.1.179). Catalysed by 3-oxoacyl-[acyl-carrier-protein] synthase II: HPB14_03900.
(22) 3-Oxotetradecanoyl-[acp] <=> (3R)-3-Hydroxytetradecanoyl-[acyl-carrier protein]. (3R)-3-Hydroxytetradecanoyl-[acyl-carrier protein] + NADP+ <=> 3-Oxotetradecanoyl-[acp] + NADPH + H+ (R04566, EC 1.1.1.100). Catalysed by 3-oxoacyl-[acyl-carrier protein] reductase: fabG.
(23) (3R)-3-Hydroxytetradecanoyl-[acyl-carrier protein] <=> trans-Tetradec-2-enoyl-[acp]. (3R)-3-Hydroxytetradecanoyl-[acyl-carrier protein] <=> trans-Tetradec-2-enoyl-[acp] + H2O (R04568, EC 4.2.1.59). Catalysed by 3-hydroxyacyl-[acyl-carrier-protein] dehydratase: fabZ.
(24) trans-Tetradec-2-enoyl-[acp] <=> Tetradecanoyl-[acp]. Tetradecanoyl-[acp] + NAD+ <=> trans-Tetradec-2-enoyl-[acp] + NADH + H+ (R04966, EC 1.3.1.9). Catalysed by enoyl-[acyl-carrier protein] reductase I: HPB14_00945. Alternatively: Tetradecanoyl-[acp] + NADP+ <=> trans-Tetradec-2-enoyl-[acp] + NADPH + H+ (R04967, EC 1.3.1.10). Catalysed by enoyl-[acyl-carrier protein] reductase I: HPB14_00945.
(25) Tetradecanoyl-[acp] + Malonyl-[acyl-carrier protein] => 3-Oxohexadecanoyl-[acp]. Tetradecanoyl-[acp] + Malonyl-[acyl-carrier protein] <=> 3-Oxohexadecanoyl-[acp] + CO2 + Acyl-carrier protein (R04968, EC 2.3.1.179). Catalysed by 3-oxoacyl-[acyl-carrier-protein] synthase II: HPB14_03900.
(26) 3-Oxohexadecanoyl-[acp] <=> (3R)-3-Hydroxypalmitoyl-[acyl-carrier protein]. (3R)-3-Hydroxypalmitoyl-[acyl-carrier protein] + NADP+ <=> 3-Oxohexadecanoyl-[acp] + NADPH + H+ (R04543, EC 1.1.1.100). Catalysed by 3-oxoacyl-[acyl-carrier protein] reductase: fabG.
(27) (3R)-3-Hydroxypalmitoyl-[acyl-carrier protein] <=> trans-Hexadec-2-enoyl-[acp]. (3R)-3-Hydroxypalmitoyl-[acyl-carrier protein] <=> trans-Hexadec-2-enoyl-[acp] + H2O (R04544, EC 4.2.1.59). Catalysed by 3-hydroxyacyl-[acyl-carrier-protein] dehydratase: fabZ.
(28) trans-Hexadec-2-enoyl-[acp] <=> Hexadecanoyl-[acp]. Hexadecanoyl-[acp] + NAD+ <=> trans-Hexadec-2-enoyl-[acp] + NADH + H+ (R04969, EC 1.3.1.9). Catalysed by enoyl-[acyl-carrier protein] reductase I: HPB14_00945. Alternatively: Hexadecanoyl-[acp] + NADP+ <=> trans-Hexadec-2-enoyl-[acp] + NADPH + H+ (R04970, EC 1.3.1.10). Catalysed by enoyl-[acyl-carrier protein] reductase I: HPB14_00945.

## Fatty acid biosynthesis, initiation (module M00082, complete in this genome)
(1) Acetyl-CoA <=> Malonyl-CoA. ATP + Acetyl-CoA + HCO3- <=> ADP + Orthophosphate + Malonyl-CoA (R00742, EC 6.4.1.2). Catalysed by acetyl-CoA carboxylase, biotin carboxylase subunit: HPB14_05060; acetyl-CoA carboxylase carboxyl transferase subunit alpha: HPB14_03905; acetyl-CoA carboxylase carboxyl transferase subunit beta: HPB14_04625; acetyl-CoA carboxylase biotin carboxyl carrier protein: HPB14_05055.
(2) Malonyl-CoA => Malonyl-[acyl-carrier protein]. Malonyl-CoA + Acyl-carrier protein <=> CoA + Malonyl-[acyl-carrier protein] (R01626, EC 2.3.1.39). Catalysed by [acyl-carrier-protein] S-malonyltransferase: HPB14_00440.
(3) From the substrate of step 1: Acetyl-CoA => Acetyl-[acyl-carrier protein]. Reaction R01624. No gene is listed for this step.
(4) Acetyl-[acyl-carrier protein] + Malonyl-[acyl-carrier protein] => Acetoacetyl-[acp]. Reaction R04355 (HPB14_03900), as in step 1 of module M00083.
  Alternative to steps 3-4: Acetyl-CoA + Malonyl-[acyl-carrier protein] => Acetoacetyl-[acp]. Acetyl-CoA + Malonyl-[acyl-carrier protein] <=> Acetoacetyl-[acp] + CoA + CO2 (R10707, EC 2.3.1.180). Catalysed by 3-oxoacyl-[acyl-carrier-protein] synthase III: HPB14_00980.

## Further reactions
  Acyl-[acyl-carrier protein] + Malonyl-[acyl-carrier protein] => 3-Oxoacyl-[acyl-carrier protein]. Acyl-[acyl-carrier protein] + Malonyl-[acyl-carrier protein] <=> 3-Oxoacyl-[acyl-carrier protein] + CO2 + Acyl-carrier protein (R02768, EC 2.3.1.179). Catalysed by 3-oxoacyl-[acyl-carrier-protein] synthase II: HPB14_03900.
  3-Oxoacyl-[acyl-carrier protein] <=> (3R)-3-Hydroxyacyl-[acyl-carrier protein]. (3R)-3-Hydroxyacyl-[acyl-carrier protein] + NADP+ <=> 3-Oxoacyl-[acyl-carrier protein] + NADPH + H+ (R02767, EC 1.1.1.100). Catalysed by 3-oxoacyl-[acyl-carrier protein] reductase: fabG.
  (3R)-3-Hydroxyacyl-[acyl-carrier protein] <=> trans-2,3-Dehydroacyl-[acyl-carrier protein]. (3R)-3-Hydroxyacyl-[acyl-carrier protein] <=> trans-2,3-Dehydroacyl-[acyl-carrier protein] + H2O (R10208, EC 4.2.1.59). Catalysed by 3-hydroxyacyl-[acyl-carrier-protein] dehydratase: fabZ.
  trans-2,3-Dehydroacyl-[acyl-carrier protein] <=> Acyl-[acyl-carrier protein]. Acyl-[acyl-carrier protein] + NAD+ <=> trans-2,3-Dehydroacyl-[acyl-carrier protein] + NADH + H+ (R01403, EC 1.3.1.9). Catalysed by enoyl-[acyl-carrier protein] reductase I: HPB14_00945.
  trans-2,3-Dehydroacyl-[acyl-carrier protein] <=> Acyl-[acyl-carrier protein]. Acyl-[acyl-carrier protein] + NADP+ <=> trans-2,3-Dehydroacyl-[acyl-carrier protein] + NADPH + H+ (R01404, EC 1.3.1.10). Catalysed by enoyl-[acyl-carrier protein] reductase I: HPB14_00945.
  Hexadecanoyl-[acp] + Malonyl-[acyl-carrier protein] => 3-Oxostearoyl-[acp]. Hexadecanoyl-[acp] + Malonyl-[acyl-carrier protein] <=> 3-Oxostearoyl-[acp] + Acyl-carrier protein + CO2 (R07762, EC 2.3.1.179). Catalysed by 3-oxoacyl-[acyl-carrier-protein] synthase II: HPB14_03900.
  3-Oxostearoyl-[acp] <=> (3R)-3-Hydroxyoctadecanoyl-[acyl-carrier protein]. 3-Oxostearoyl-[acp] + NADPH + H+ <=> (3R)-3-Hydroxyoctadecanoyl-[acyl-carrier protein] + NADP+ (R07763, EC 1.1.1.100). Catalysed by 3-oxoacyl-[acyl-carrier protein] reductase: fabG.
  (3R)-3-Hydroxyoctadecanoyl-[acyl-carrier protein] <=> (2E)-Octadecenoyl-[acp]. (3R)-3-Hydroxyoctadecanoyl-[acyl-carrier protein] <=> (2E)-Octadecenoyl-[acp] + H2O (R07764, EC 2.3.1.-, 4.2.1.-). Catalysed by 3-hydroxyacyl-[acyl-carrier-protein] dehydratase: fabZ.
  (2E)-Octadecenoyl-[acp] <=> Octadecanoyl-[acyl-carrier protein]. (2E)-Octadecenoyl-[acp] + NADH + H+ <=> Octadecanoyl-[acyl-carrier protein] + NAD+ (R07765, EC 1.3.1.9). Catalysed by enoyl-[acyl-carrier protein] reductase I: HPB14_00945.

## Other genes on the map
  acpP (HPB14_03890): acyl carrier protein [K02078]

## Modules complete in this genome
  Fatty acid biosynthesis, initiation (M00082)
  Fatty acid biosynthesis, elongation (M00083)
